Pathway: Streptomycin biosynthesis - Clostridium botulinum F 230613
KEGG pathway cbm00521
Organism: Clostridium botulinum F 230613 (Prokaryotes > Bacteria > Clostridia > Clostridium)
Genes are placed on KEGG's reference pathway by orthology. The organism may not use every step.
Class: Metabolism > Biosynthesis of other secondary metabolites

dTDP-L-Rha biosynthesis, Glc-1P => dTDP-L-Rha (module M00793, partly present)
1. D-Glucose 1-phosphate => dTDP-glucose. dTTP + D-Glucose 1-phosphate <=> Diphosphate + dTDP-glucose (R02328, EC 2.7.7.24). Catalysed by glucose-1-phosphate thymidylyltransferase: CBF_2101.
2. dTDP-glucose => dTDP-4-oxo-6-deoxy-D-glucose. dTDP-glucose <=> dTDP-4-oxo-6-deoxy-D-glucose + H2O (R06513, EC 4.2.1.46). Catalysed by dTDP-glucose 4,6-dehydratase: CBF_2102.
3. dTDP-4-oxo-6-deoxy-D-glucose => dTDP-4-dehydro-beta-L-rhamnose. Reaction R06514. No gene is listed for this step.
4. dTDP-4-dehydro-beta-L-rhamnose => dTDP-L-rhamnose. Reaction R02777. No gene is listed for this step.

Further reactions
* D-Glucose 1-phosphate <=> D-Glucose 6-phosphate (R08639, EC 5.4.2.2). Catalysed by phosphoglucomutase: CBF_3163, CBF_3813.
* D-Glucose => D-Glucose 6-phosphate. ATP + D-Glucose <=> ADP + D-Glucose 6-phosphate (R00299, EC 2.7.1.2). Catalysed by glucokinase: CBF_1665.
